Pathway: Pantothenate and CoA biosynthesis - Bacillus sp. SDLI1
KEGG pathway bacs00770
Organism: Bacillus sp. SDLI1 (Prokaryotes > Bacteria > Bacilli > Bacillus)
Projected from a reference pathway through KEGG orthologs, so not all of it need apply to this organism.
Class: Metabolism > Metabolism of cofactors and vitamins

## Pantothenate biosynthesis, valine/L-aspartate => pantothenate (module M00119, complete in this genome)
Step 1: L-Valine <=> 3-Methyl-2-oxobutanoic acid. L-Valine + 2-Oxoglutarate <=> 3-Methyl-2-oxobutanoic acid + L-Glutamate (R01214, EC 2.6.1.42). Catalysed by branched-chain amino acid aminotransferase: AUL54_09420, AUL54_11865.
Step 2: 3-Methyl-2-oxobutanoic acid => 2-Dehydropantoate. 5,10-Methylenetetrahydrofolate + 3-Methyl-2-oxobutanoic acid + H2O <=> Tetrahydrofolate + 2-Dehydropantoate (R01226, EC 2.1.2.11). Catalysed by 3-methyl-2-oxobutanoate hydroxymethyltransferase: AUL54_19530.
Step 3: 2-Dehydropantoate <=> (R)-Pantoate. (R)-Pantoate + NADP+ <=> 2-Dehydropantoate + NADPH + H+ (R02472, EC 1.1.1.169). Catalysed by 2-dehydropantoate 2-reductase: AUL54_03060, AUL54_03450.
Step 4: New starting compound: L-Aspartate => beta-Alanine. L-Aspartate <=> beta-Alanine + CO2 (R00489, EC 4.1.1.11). Catalysed by aspartate 1-decarboxylase: AUL54_19540.
Step 5: (R)-Pantoate + beta-Alanine => Pantothenate. ATP + (R)-Pantoate + beta-Alanine <=> AMP + Diphosphate + Pantothenate (R02473, EC 6.3.2.1). Catalysed by pantoate--beta-alanine ligase: AUL54_19535.

## Coenzyme A biosynthesis, pantothenate => CoA (module M00120, complete in this genome)
Step 1: Pantothenate => D-4'-Phosphopantothenate. ATP + Pantothenate <=> ADP + D-4'-Phosphopantothenate (R03018, EC 2.7.1.33). Catalysed by type I pantothenate kinase: AUL54_18880; type III pantothenate kinase: AUL54_10340.
Step 2: D-4'-Phosphopantothenate => (R)-4'-Phosphopantothenoyl-L-cysteine. CTP + D-4'-Phosphopantothenate + L-Cysteine <=> CMP + Diphosphate + (R)-4'-Phosphopantothenoyl-L-cysteine (R04231, EC 6.3.2.5). Catalysed by phosphopantothenoylcysteine decarboxylase / phosphopantothenate---cysteine ligase: AUL54_02775.
Step 3: (R)-4'-Phosphopantothenoyl-L-cysteine => Pantetheine 4'-phosphate. (R)-4'-Phosphopantothenoyl-L-cysteine <=> Pantetheine 4'-phosphate + CO2 (R03269, EC 4.1.1.36). Catalysed by phosphopantothenoylcysteine decarboxylase / phosphopantothenate---cysteine ligase: AUL54_02775.
Step 4: Pantetheine 4'-phosphate <=> Dephospho-CoA. ATP + Pantetheine 4'-phosphate <=> Diphosphate + Dephospho-CoA (R03035, EC 2.7.7.3). Catalysed by pantetheine-phosphate adenylyltransferase: AUL54_03100.
Step 5: Dephospho-CoA => CoA. ATP + Dephospho-CoA <=> ADP + CoA (R00130, EC 2.7.1.24). Catalysed by dephospho-CoA kinase: AUL54_16725.

## Further reactions
- 3-Aminopropanal => beta-Alanine. 3-Aminopropanal + NAD+ + H2O <=> beta-Alanine + NADH + H+ (R00904, EC 1.2.1.3). Catalysed by aldehyde dehydrogenase (NAD+): AUL54_00850, AUL54_11340, AUL54_16480.
- CoA + Apo-[acyl-carrier protein] => Acyl-carrier protein + Adenosine 3',5'-bisphosphate. CoA + Apo-[acyl-carrier protein] <=> Adenosine 3',5'-bisphosphate + Acyl-carrier protein (R01625, EC 2.7.8.7, 2.7.8.-). Catalysed by holo-[acyl-carrier protein] synthase: AUL54_08390; 4'-phosphopantetheinyl transferase: AUL54_08975.
- Pyruvate => (S)-2-Acetolactate. (S)-2-Acetolactate + CO2 <=> 2 Pyruvate (R00226, EC 2.2.1.6). Catalysed by acetolactate synthase I/II/III large subunit: AUL54_17130, AUL54_13025; acetolactate synthase I/III small subunit: AUL54_17135.
- (S)-2-Acetolactate => (R)-2,3-Dihydroxy-3-methylbutanoate. (R)-2,3-Dihydroxy-3-methylbutanoate + NADP+ <=> (S)-2-Acetolactate + NADPH + H+ (R04439, EC 1.1.1.86). Catalysed by ketol-acid reductoisomerase: AUL54_17140.
- (R)-2,3-Dihydroxy-3-methylbutanoate => 3-Methyl-2-oxobutanoic acid. (R)-2,3-Dihydroxy-3-methylbutanoate <=> 3-Methyl-2-oxobutanoic acid + H2O (R04441, EC 4.2.1.9). Catalysed by dihydroxy-acid dehydratase: AUL54_00380.
- Pantetheine => Pantetheine 4'-phosphate. ATP + Pantetheine <=> ADP + Pantetheine 4'-phosphate (R02971, EC 2.7.1.33). Catalysed by type I pantothenate kinase: AUL54_18880; type III pantothenate kinase: AUL54_10340.
- N-((R)-Pantothenoyl)-L-cysteine => (R)-4'-Phosphopantothenoyl-L-cysteine. ATP + N-((R)-Pantothenoyl)-L-cysteine <=> ADP + (R)-4'-Phosphopantothenoyl-L-cysteine (R04391, EC 2.7.1.33). Catalysed by type I pantothenate kinase: AUL54_18880; type III pantothenate kinase: AUL54_10340.

## Modules complete in this genome
- Valine/isoleucine biosynthesis, pyruvate => valine / 2-oxobutanoate => isoleucine (M00019)
- Pantothenate biosynthesis, valine/L-aspartate => pantothenate (M00119)
- Coenzyme A biosynthesis, pantothenate => CoA (M00120)
